De Novo Triacylglycerol Biosynthesis TG(21:0/22:0/i-12:0) (SMP0105871, PW106912)

Organism: Rattus norvegicus
Category: Metabolic

Reactions and transport
1. NADH + Dihydroxyacetone phosphate + Hydrogen Ion => NAD + Glycerol 3-phosphate; catalysed by Glycerol-3-phosphate dehydrogenase [NAD(+)], cytoplasmic (Gpd1l)
2. Heneicosanoyl-CoA + Glycerol 3-phosphate => Coenzyme A + LPA(21:0/0:0); catalysed by Glycerol-3-phosphate acyltransferase 2, mitochondrial (Gpat2)
3. Transport: LPA(21:0/0:0) [Mitochondrial Outer Membrane] => LPA(21:0/0:0) [Endoplasmic Reticulum Membrane]
4. LPA(21:0/0:0) + Docosanoyl-CoA => Coenzyme A + PA(21:0/22:0); catalysed by 1-acylglycerol-3-phosphate O-acyltransferase 1
5. Water + PA(21:0/22:0) => DG(21:0/22:0/0:0) + Phosphate; catalysed by Lipin 2
6. Isododecanoyl-CoA + DG(21:0/22:0/0:0) => Coenzyme A + TG(21:0/22:0/i-12:0); catalysed by Diacylglycerol O-acyltransferase (Dgat1)

Linked pathways
Glycolysis via Dihydroxyacetone phosphate

Proteins
Glycerol-3-phosphate dehydrogenase [NAD(+)] (Gpd1l, D3ZAP9); Glycerol-3-phosphate acyltransferase 2, mitochondrial (Gpat2, D3ZI76); 1-acylglycerol-3-phosphate O-acyltransferase 1; Lipin 2; Diacylglycerol O-acyltransferase 1 (Dgat1, Q9ERM3)

Metabolites
Coenzyme A; DG(21:0/22:0/0:0); Dihydroxyacetone phosphate; Docosanoyl-CoA; Glycerol 3-phosphate; Heneicosanoyl-CoA; Hydrogen Ion; Isododecanoyl-CoA; LPA(21:0/0:0); NAD; NADH; PA(21:0/22:0); Phosphate; TG(21:0/22:0/i-12:0); Water

Summary
A triglyceride (TG, triacylglycerol, TAG, or triacylglyceride) is an ester derived from glycerol and three fatty acids. Triglycerides are the main constituents of body fat in humans and other animals, as well as vegetable fat. They are also present in the blood to enable the bidirectional transference of adipose fat and blood glucose from the liver, and are a major component of human skin oils (Wikipedia). De novo biosynthesis of triglycerides is also known as the phosphatidic acid pathway, and it is mainly associated with the liver and adipose tissue. All membrane-localized enzymes are coloured dark green in the image. First, dihydroxyacetone phosphate (or glycerone phosphate) from glycolysis is used by the cytosolic enzyme glycerol-3-phosphate dehydrogenase [NAD(+)] to synthesize sn-glycerol 3-phosphate. Second, the mitochondrial outer membrane enzyme glycerol-3-phosphate acyltransferase esterifies an acyl-group to the sn-1 position of sn-glycerol 3-phosphate to form 1-acyl-sn-glycerol 3-phosphate (lysophosphatidic acid or LPA). The next three steps are localized to the endoplasmic reticulum membrane. The enzyme 1-acyl-sn-glycerol-3-phosphate acyltransferase converts LPA into phosphatidic acid (1,2-diacyl-sn-glycerol 3-phosphate) by esterifying an acyl-group to the sn-2 position of the glycerol backbone. Next, magnesium-dependent phosphatidate phosphatase catalyzes the conversion of phosphatidic acid into diacylglycerol. Last, the enzyme diacylglycerol O-acyltransferase synthesizes triacylglycerol from diacylglycerol and a fatty acyl-CoA.